861.4 (emmamglass/ProbioticsAndWomensHealth): Pentose phosphate pathway
Organism: Fusobacterium ulcerans
18 reactions and 31 genes.
The model file names no subsystems; reactions are grouped by the subsystem or pathway that their identifiers have in BiGG, VMH, KEGG or MetaCyc, so a group may be only a fragment of its pathway.
Gene identifiers with a prefix, such as ful:C4N20_09235, appear to be sequence matches in KEGG and can belong to other species.

1. 2-Dehydro-3-Deoxy-D-Gluconate-6-Phosphate D-Glyceraldehyde-3-Phosphate-Lyase, EC 4.1.2.-, 4.1.2.14
   2-Keto-3-deoxy-6-phosphogluconate <=> Pyruvate + Glyceraldehyde3-phosphate  (cytosol)
   Genes: ful:C4N20_09235 or ful:C4N20_11185 or ful:C4N20_08820

2. Transketolase, EC 2.2.1.1
   D-Xylulose5-phosphate + alpha-D-Ribose 5-phosphate <=> Sedoheptulose7-phosphate + Glyceraldehyde3-phosphate  (cytosol)
   Genes: apv:Apar_0129 or ful:C4N20_05050 or ful:C4N20_05045

3. D-Fructose 6-phosphate:D-glyceraldehyde-3-phosphate glycolaldehyde transferase, EC 2.2.1.1
   D-Xylulose5-phosphate + D-Erythrose4-phosphate <=> 6-O-phosphonato-beta-D-fructofuranose + Glyceraldehyde3-phosphate  (cytosol)
   Genes: apv:Apar_0129 or ful:C4N20_05050 or ful:C4N20_05045

4. 2-Deoxy-D-Ribose-5-Phosphate Acetaldehyde-Lyase (D-Glyceraldehyde-3-Phosphate-Forming), EC 4.1.2.4
   deoxyribose-5-phosphate <=> Acetaldehyde + Glyceraldehyde3-phosphate  (cytosol)
   Genes: ful:C4N20_07565

5. D-Arabino-Hex-3-Ulose-6-Phosphate Isomerase, EC 5.3.1.27
   D-arabino-6-Phospho-hex-3-ulose <=> 6-O-phosphonato-beta-D-fructofuranose  (cytosol)
   Genes: mett:CIT01_06195 or iag:Igag_1421

6. Gluconokinase, EC 2.7.1.12
   GLCN + ATP <=> 6-Phospho-D-gluconate + ADP + H+  (cytosol)
   Genes: pstu:UIB01_10980

7. Phosphogluconate Dehydrogenase (Decarboxylating), EC 1.1.1.351, 1.1.1.44
   NADP + 6-Phospho-D-gluconate <=> NADPH + CO2 + D-Ribulose5-phosphate  (cytosol)
   Genes: snu:SPNA45_01674

8. 5-phosphoribose isomerase, EC 5.3.1.6
   ribose-5-phosphate <=> D-Ribulose5-phosphate  (cytosol)
   Genes: pcay:FRD00_24375 or ful:C4N20_14870

9. Erythrose-4-Phosphate Epimerase, EC 5.1.3.1
   D-Ribulose5-phosphate <=> D-Xylulose5-phosphate  (cytosol)
   Genes: ful:C4N20_12060

10. D-Gluconate:Nadp+ 2-Oxidoreductase, EC 1.1.1.215
   NADP + GLCN <=> 2-Dehydro-D-gluconate + NADPH + H+  (cytosol)
   Genes: halu:HUG12_08345

11. Phosphoglucomutase, EC 5.4.2.2, 5.4.2.7
   Ribose 1-phosphate <=> alpha-D-Ribose 5-phosphate  (cytosol)
   Genes: ful:C4N20_11225 or ful:C4N20_07560 or ful:C4N20_10955 or ful:C4N20_00660 or scou:SCORR_v1c07590

12. ATP:2-dehydro-3-deoxy-D-gluconate 6-phosphotransferase, EC 2.7.1.45
   ATP + 2-keto-3-deoxygluconate <=> ADP + H+ + 2-Dehydro-3-deoxy-D-galactonate 6-phosphate  (cytosol)
   Genes: ful:C4N20_11190 or llp:GH975_03455

13. ATP:(R)-glycerate 2-phosphotransferase, EC 2.7.1.-, 2.7.1.165, 2.7.1.31
   ATP + Glycerate <=> ADP + H+ + 2-Phospho-D-glycerate  (cytosol)
   Genes: ful:C4N20_03520

14. Ribokinase, EC 2.7.1.15
   D-Ribose + ATP <=> ADP + H+ + ribose-5-phosphate  (cytosol)
   Genes: efe:EFER_0074 or mbj:KQ51_01759 or cfq:C2U38_13425 or phei:NCTC12003_01174 or ful:C4N20_12615 or mfl:Mfl642

15. 5-phosphoribose pyrophosphorylase, EC 2.7.6.1
   ATP + ribose-5-phosphate <=> AMP + H+ + PRPP  (cytosol)
   Genes: ful:C4N20_09045

16. 2-Deoxy-D-ribose 1-phosphate 1,5-phosphomutase, EC 5.4.2.7
   deoxyribose-1-phosphate <=> deoxyribose-5-phosphate  (cytosol)
   Genes: ful:C4N20_07560

17. Deoxyribokinase, EC 2.7.1.15
   deoxyribose-5-phosphate + ADP + H+ <=> Thyminose + ATP  (cytosol)
   Genes: efe:EFER_0074 or mbj:KQ51_01759 or cfq:C2U38_13425 or phei:NCTC12003_01174 or ful:C4N20_12615 or mfl:Mfl642

18. D-glucose:ubiquinone oxidoreductase, EC 1.1.5.2
   Q + ALPHA-D-GLUCOSE <=> Gluconolactone + QH2  (cytosol)
   Genes: cko:CKO_00439

Genes: ful:C4N20_09235, ful:C4N20_11185, ful:C4N20_08820, pstu:UIB01_10980, halu:HUG12_08345, apv:Apar_0129, ful:C4N20_05050, ful:C4N20_05045, snu:SPNA45_01674, ful:C4N20_11225, ful:C4N20_07560, ful:C4N20_10955, ful:C4N20_00660, scou:SCORR_v1c07590, ful:C4N20_11190, llp:GH975_03455, ful:C4N20_03520, efe:EFER_0074, mbj:KQ51_01759, cfq:C2U38_13425, phei:NCTC12003_01174, ful:C4N20_12615, mfl:Mfl642, pcay:FRD00_24375, ful:C4N20_14870, mett:CIT01_06195, iag:Igag_1421, ful:C4N20_12060, ful:C4N20_09045, ful:C4N20_07565, cko:CKO_00439